# Cardiolipin Biosynthesis CL(20:2(11Z,14Z)/20:3(11Z,14Z,17Z)/20:4(5Z,8Z,11Z,14Z)/20:2(11Z,14Z)) (SMP0248535)

Organism: Homo sapiens
Category: Metabolite Pathway / Metabolic

## Summary
Cardiolipin (CL) is an important component of the inner mitochondrial membrane where it constitutes about 20% of the total lipid composition. It is essential for the optimal function of numerous enzymes that are involved in mitochondrial energy metabolism (Wikipedia). Cardiolipin biosynthesis occurs mainly in the mitochondria, but there also exists an alternative synthesis route for CDP-diacylglycerol that takes place in the endoplasmic reticulum. This second route may supplement this pathway. All membrane-localized enzymes are coloured dark green in the image. First, dihydroxyacetone phosphate (or glycerone phosphate) from glycolysis is used by the cytosolic enzyme glycerol-3-phosphate dehydrogenase [NAD(+)] to synthesize sn-glycerol 3-phosphate. Second, the mitochondrial outer membrane enzyme glycerol-3-phosphate acyltransferase esterifies an acyl-group to the sn-1 position of sn-glycerol 3-phosphate to form 1-acyl-sn-glycerol 3-phosphate (lysophosphatidic acid or LPA). Third, the enzyme 1-acyl-sn-glycerol-3-phosphate acyltransferase converts LPA into phosphatidic acid (PA or 1,2-diacyl-sn-glycerol 3-phosphate) by esterifying an acyl-group to the sn-2 position of the glycerol backbone. PA is then transferred to the inner mitochondrial membrane to continue cardiolipin synthesis. Fourth, magnesium-dependent phosphatidate cytidylyltransferase catalyzes the conversion of PA into CDP-diacylglycerol. Fifth, CDP-diacylglycerol--glycerol-3-phosphate 3-phosphatidyltransferase synthesizes phosphatidylglycerophosphate (PGP). Sixth, phosphatidylglycerophosphatase and protein-tyrosine phosphatase dephosphorylates PGP to form phosphatidylglycerol (PG). Last, cardiolipin synthase catalyzes the synthesis of cardiolipin by transferring a phosphatidyl group from a second CDP-diacylglycerol to PG. It requires a divalent metal cation cofactor.

## Reactions among these elements
1. Dihydroxyacetone phosphate + NADH => Glycerol 3-phosphate + NAD; catalyst: Glycerol-3-phosphate dehydrogenase [NAD(+)], cytoplasmic (GPD1)
2. Eicosadienoyl-CoA + Glycerol 3-phosphate => Coenzyme A + LysoPA(20:2(11Z,14Z)/0:0); catalyst: Glycerol-3-phosphate acyltransferase (GPAM)

## Proteins
Glycerol-3-phosphate dehydrogenase [NAD(+)], cytoplasmic (GPD1, P21695); 1-Acyl-sn-glycerol-3-phosphate acyltransferase epsilon (AGPAT5, Q9NUQ2); Phosphatidate cytidylyltransferase 2 (CDS2, O95674); CDP-diacylglycerol--glycerol-3-phosphate 3-phosphatidyltransferase, mitochondrial (PGS1, Q32NB8); Phosphatidylglycerophosphatase and protein-tyrosine phosphatase 1 (PTPMT1, Q8WUK0); Cardiolipin synthase (CRLS1, Q9UJA2); Glycerol-3-phosphate acyltransferase

## Genes in the diagram
GPAM

## Metabolites
CDP-DG(20:4(5Z,8Z,11Z,14Z)/20:2(11Z,14Z)); Coenzyme A; Cytidine monophosphate; Cytidine triphosphate; Dihydroxyacetone phosphate; Eicosadienoyl-CoA; Eicosatrienoyl-CoA; Glycerol 3-phosphate; Hydrogen Ion; LysoPA(20:2(11Z,14Z)/0:0); NAD; NADH; PG(16:0/16:0); Phosphate; Pyrophosphate; Water

## References
PMID 16678169, PMID 21173190, PMID 22409430, PMID 16460752, PMID 24549054, PMID 7772607, PMID 14702039, PMID 17974005